KBase model GCF_000973725.1: Thiamine metabolism
Organism: Pontibacter korlensis
5 reactions and 5 genes.
The model file names no subsystems; reactions are grouped by the subsystem or pathway that their identifiers have in BiGG, VMH, KEGG or MetaCyc, so a group may be only a fragment of its pathway.

1. ATP:4-amino-5-hydroxymethyl-2-methylpyrimidine 5-phosphotransferase, EC 2.7.1.49
   ATP + Toxopyrimidine ⇌ ADP + H+ + 4-Amino-5-phosphomethyl-2-methylpyrimidine  (cytosol)
   Genes: PKOR_RS15630

2. ATP:4-amino-2-methyl-5-phosphomethylpyrimidine phosphotransferase, EC 2.7.4.7
   ATP + H+ + 4-Amino-5-phosphomethyl-2-methylpyrimidine ⇌ ADP + 4-Amino-2-methyl-5-diphosphomethylpyrimidine  (cytosol)
   Genes: PKOR_RS15630

3. 2-methyl-4-amino-5-hydroxymethylpyrimidine-diphosphate:4-methyl-5-(2-phosphoethyl)-thiazole 2-methyl-4-aminopyridine-5-methenyltransferase, EC 2.5.1.3
   4-Methyl-5--2-phosphoethyl-thiazole + 4-Amino-2-methyl-5-diphosphomethylpyrimidine ⇌ PPi + Thiamine phosphate  (cytosol)
   Genes: PKOR_RS15625 and PKOR_RS15635

4. ATP:thiamin-phosphate phosphotransferase, EC 2.7.4.16
   ATP + H+ + Thiamine phosphate ⇌ ADP + TPP  (cytosol)
   Genes: PKOR_RS12280

5. 1-Deoxy-D-xylulose-5-phosphate pyruvate-lyase (carboxylating), EC 2.2.1.7
   Pyruvate + H+ + Glyceraldehyde3-phosphate → CO2 + 1-deoxy-D-xylulose5-phosphate  (cytosol)
   Genes: PKOR_RS07930